Zeatin biosynthesis in Salmonella enterica subsp enterica serovar Agona str 05 O 06
Subsystem of AGORA2 Salmonella enterica subsp enterica serovar Agona str 05 O 06, a genome-scale metabolic model of Salmonella enterica subsp enterica serovar Agona str 05 O 06, version 2.01. It holds 3 reactions and 3 genes.

- ATP + Dimethylallyl diphosphate + H+ <=> Isopentenyladenosine-5-triphosphate + Diphosphate in the cytosol. 2-Isopentenyl-diphosphate:ATP delta2-isopentenyltransferase, encoded by SA05_RS11570 or WP_000764711.1.
- O-Acetyl-L-serine + trans-Zeatin <=> Acetate + H+ + Lupinate in the cytosol. O-Acetyl-L-serine acetate-lyase (adding N6-substituted adenine), encoded by WP_001109234.1.
- ADP + Dimethylallyl diphosphate + H+ <=> Isopnetenyladenosine-5-diphosphate + Diphosphate in the cytosol. 2-Isopentenyl-diphosphate:ADP delta2-isopentenyltransferase, encoded by SA05_RS11570 or WP_000764711.1.

Genes: SA05_RS11570, WP_000764711.1, WP_001109234.1